One subsystem of Lactobacillus nasuensis JCM 17158 (Tjmoutinho/Lactobacillus), a genome-scale metabolic model of Lacticaseibacillus nasuensis JCM 17158: 5 reactions and 4 genes.
The model file names no subsystems; reactions are grouped by the subsystem or pathway that their identifiers have in BiGG, VMH, KEGG or MetaCyc, so a group may be only a fragment of its pathway.

reaction | equation | compartment | EC | gene rule | PMID
ATP:thiamine diphosphotransferase | ATP + Thiamin <=> AMP + TPP + H+ | cytosol | 2.7.6.2 | 1291734_._3_._peg_._1909 | -
ATP:thiamin-phosphate phosphotransferase | ATP + H+ + Thiamine phosphate <=> ADP + TPP | cytosol | 2.7.4.16 | 1291734_._3_._peg_._1856 | -
Thiamin hydrolase | H2O + Thiamin => H+ + Toxopyrimidine + 4-Methyl-5--2-hydroxyethyl-thiazole | cytosol | 3.5.99.2 | 1291734_._3_._peg_._72 | -
ATP:4-amino-5-hydroxymethyl-2-methylpyrimidine 5-phosphotransferase | ATP + Toxopyrimidine <=> ADP + H+ + 4-Amino-5-phosphomethyl-2-methylpyrimidine | cytosol | 2.7.1.49 | 1291734_._3_._peg_._2431 | -
ATP:4-amino-2-methyl-5-phosphomethylpyrimidine phosphotransferase | ATP + H+ + 4-Amino-5-phosphomethyl-2-methylpyrimidine <=> ADP + 4-Amino-2-methyl-5-diphosphomethylpyrimidine | cytosol | 2.7.4.7 | 1291734_._3_._peg_._2431 | -

Subsystem: Thiamine metabolism